Terpenoid backbone biosynthesis in Dinoroseobacter shibae DFL 12 = DSM 16493
Subsystem of KBase model GCF_000018145.1, a genome-scale metabolic model of Dinoroseobacter shibae DFL 12 = DSM 16493. It holds 14 reactions and 8 genes.
The model file names no subsystems; reactions are grouped by the subsystem or pathway that their identifiers have in BiGG, VMH, KEGG or MetaCyc, so a group may be only a fragment of its pathway.

1. dimethyallyl diphosphate:NADP+ oxidoreductase (rxn04996_c0), EC 1.17.1.2
   NADPH + H+ + 1-Hydroxy-2-methyl-2-butenyl 4-diphosphate -> H2O + NADP + DMAPP  (cytosol)
   Genes: DSHI_RS00935

2. Isopentenyl-diphosphate delta3-delta2-isomerase (rxn00830_c0), EC 5.3.3.2
   Isopentenyldiphosphate <-> DMAPP  (cytosol)
   Genes: DSHI_RS17850

3. Dimethylallyl-diphosphate:isopentenyl-diphosphate (rxn01213_c0), EC 2.5.1.1
   Isopentenyldiphosphate + DMAPP -> PPi + H+ + Geranyldiphosphate  (cytosol)
   Genes: DSHI_RS17785 and DSHI_RS16700

4. Geranyl-diphosphate:isopentenyl-diphosphate geranyltrans-transferase (rxn01466_c0), EC 2.5.1.10
   Isopentenyldiphosphate + Geranyldiphosphate -> PPi + H+ + Farnesyldiphosphate  (cytosol)
   Genes: DSHI_RS17785 and DSHI_RS16700

5. trans,trans-Farnesyl-diphosphate:isopentenyl-diphosphate farnesyltranstransferase (rxn01486_c0), EC 2.5.1.29
   Isopentenyldiphosphate + Farnesyldiphosphate -> PPi + H+ + Geranylgeranyl diphosphate  (cytosol)
   Genes: DSHI_RS17785

6. Undecaprenyl diphosphate synthase (rxn09345_c0), EC 2.5.1.31
   8 Isopentenyldiphosphate + Farnesyldiphosphate <-> 8 PPi + 8 H+ + Bactoprenyl diphosphate  (cytosol)
   Genes: DSHI_RS07615

7. (2E,6E)-farnesyl-diphosphate:isopentenyl-diphosphate farnesyltranstransferase (adding 3 isopentenyl units) (rxn13477_c0), EC 2.5.1.83
   3 Isopentenyldiphosphate + Farnesyldiphosphate -> 3 PPi + 3 H+ + all-trans-Hexaprenyl diphosphate  (cytosol)

8. 1-Deoxy-D-xylulose-5-phosphate isomeroreductase (rxn03958_c0), EC 1.1.1.267
   NADP + 2-C-methyl-D-erythritol4-phosphate <-> NADPH + H+ + 1-deoxy-D-xylulose5-phosphate  (cytosol)
   Genes: DSHI_RS07625

9. 1-hydroxy-2-methyl-2-(E)-butenyl 4-diphosphate reductase (dmpp) (rxn08352_c0), EC 1.17.1.2
   NADH + H+ + 1-Hydroxy-2-methyl-2-butenyl 4-diphosphate -> H2O + NAD + DMAPP  (cytosol)
   Genes: DSHI_RS00935

10. isopentenyl-diphosphate:NAD+ oxidoreductase (rxn08756_c0), EC 1.17.1.2
   NADH + H+ + 1-Hydroxy-2-methyl-2-butenyl 4-diphosphate -> H2O + NAD + Isopentenyldiphosphate  (cytosol)
   Genes: DSHI_RS00935

11. CTP: 2-C-Methyl-D-erythritol 4-phosphate cytidylyltransferase (rxn03907_c0), EC 2.7.7.60
   CTP + 2-C-methyl-D-erythritol4-phosphate <-> PPi + 4--cytidine5-diphospho-2-C-methyl-D-erythritol  (cytosol)
   Genes: DSHI_RS08025

12. ATP:4-(Cytidine 5'-diphospho)-2-C-methyl-D-erythritol 2-phosphotransferase (rxn03908_c0), EC 2.7.1.148
   ATP + 4--cytidine5-diphospho-2-C-methyl-D-erythritol <-> ADP + H+ + 2-phospho-4--cytidine5-diphospho-2-C-methyl-D-erythritol  (cytosol)
   Genes: DSHI_RS15580

13. 2-Phospho-4-(cytidine 5'-diphospho)-2-C-methyl-D-erythritol CMP-lyase (cyclizing) (rxn03910_c0), EC 4.6.1.12
   2-phospho-4--cytidine5-diphospho-2-C-methyl-D-erythritol <-> CMP + 2-C-methyl-D-erythritol2-4-cyclodiphosphate  (cytosol)
   Genes: DSHI_RS08025

14. isopentenyl-diphosphate:NAD(P)+ oxidoreductase (rxn04113_c0), EC 1.17.1.2
   NADPH + H+ + 1-Hydroxy-2-methyl-2-butenyl 4-diphosphate -> H2O + NADP + Isopentenyldiphosphate  (cytosol)
   Genes: DSHI_RS00935

Genes: DSHI_RS00935, DSHI_RS17785, DSHI_RS07625, DSHI_RS17850, DSHI_RS08025, DSHI_RS15580, DSHI_RS16700, DSHI_RS07615